modelKMX_COL (edkerk/pcSecYeastSpecies): Transport (part 36 of 111)
Organism: an organism or community that the file does not name
21465 reactions and 269 genes.
The model file names no subsystems; reactions are grouped by the subsystem or pathway that their identifiers have in BiGG, VMH, KEGG or MetaCyc, so a group may be only a fragment of its pathway.

4540. KLMA_70459_COPII_common_ERGLA_Ypt1p_Uso1p_bug1p_Bet3p_Bet5p_Trs20p_Trs23p_Trs31p_Trs33p COPII fusion (KLMA_70459_COPII_ERGL_sec_Ypt1p_Uso1p_bug1p_Bet3p_Bet5p_Trs20p_Trs23p_Trs31p_Trs33p_complex)
   H2O [cytoplasm] + GTP [cytoplasm] + KLMA 70459 COP coated [cytoplasm] => H+ [cytoplasm] + phosphate [cytoplasm] + GDP [cytoplasm] + KLMA_70459[Golgi] [Golgi]

4541. KLMA 70462 ERAD misfold sec Kar2p complex (KLMA_70462_misfold_ERAD_sec_Kar2p_complex)
   13 H2O[endoplasmic reticulum] + 13 ATP [endoplasmic reticulum] + KLMA_70462 [endoplasmic reticulum] => 13 H+[endoplasmic reticulum] + 13 phosphate [endoplasmic reticulum] + 13 ADP [endoplasmic reticulum] + KLMA_70462_misf [endoplasmic reticulum]

4542. KLMA 70462 cycle accumulation sec acc kar2p complex (KLMA_70462_cycle_accumulation_sec_acc_Kar2p_complex)
   130 H2O[endoplasmic reticulum] + 130 ATP [endoplasmic reticulum] + KLMA_70462_misf2 [endoplasmic reticulum] => 130 H+[endoplasmic reticulum] + 130 phosphate [endoplasmic reticulum] + 130 ADP [endoplasmic reticulum] + KLMA_70462_misfolding_acc [endoplasmic reticulum]

4543. KLMA_70462_COPII_TransM_ERGL1B_sec_Sec12p_Sar1p_Sec23p_Sec24p_Bet1p_Bos1p_complex Pre budding complex forming for soluble proteins (KLMA_70462_COPII_TransM_ERGL1B_sec_Sec12p_Sar1p_Sec23p_Sec24p_Bet1p_Bos1p_complex)
   H2O[endoplasmic reticulum] + GTP [endoplasmic reticulum] + KLMA_70462 [endoplasmic reticulum] => H+[endoplasmic reticulum] + GDP [endoplasmic reticulum] + phosphate [endoplasmic reticulum] + KLMA_70462_COP_coated [endoplasmic reticulum]

4544. KLMA_70462_COPII_common_ERGLA_Sec12p_Sar1p_Sec23p_Sec24p_Erv29p COPII formation (KLMA_70462_COPII_ERGL_sec_Sec13p_Sec31p_Sec16p_Sed4p_Sec5p_Sec17p_complex)
   KLMA_70462_COP_coated [endoplasmic reticulum] => KLMA 70462 COP coated [cytoplasm]

4545. KLMA_70462_COPII_common_ERGLA_Ypt1p_Uso1p_bug1p_Bet3p_Bet5p_Trs20p_Trs23p_Trs31p_Trs33p COPII fusion (KLMA_70462_COPII_ERGL_sec_Ypt1p_Uso1p_bug1p_Bet3p_Bet5p_Trs20p_Trs23p_Trs31p_Trs33p_complex)
   H2O [cytoplasm] + GTP [cytoplasm] + KLMA 70462 COP coated [cytoplasm] => H+ [cytoplasm] + phosphate [cytoplasm] + GDP [cytoplasm] + KLMA_70462[Golgi] [Golgi]

4546. KLMA_80005_ERNG_FLI_NG_Cwh41p_complex ER Glycan trimming I (KLMA_80005_ERNG_FLI_NG_sec_Cwh41p_complex)
   H2O[endoplasmic reticulum] + KLMA_80005_G3M9 [endoplasmic reticulum] => D-glucose[endoplasmic reticulum] + KLMA_80005_G2M9 [endoplasmic reticulum]

4547. KLMA_80005_ERNG_FLII_NG_Rot2p_complex ER Glycan trimming II (KLMA_80005_ERNG_FLII_NG_sec_Rot2p_complex)
   H2O[endoplasmic reticulum] + KLMA_80005_G2M9 [endoplasmic reticulum] => D-glucose[endoplasmic reticulum] + KLMA_80005_G1M9 [endoplasmic reticulum]

4548. KLMA_80005_ERNG_FLIII_NG_Rot2p_complex ER Glycan trimming III (KLMA_80005_ERNG_FLIII_NG_sec_Rot2p_complex)
   H2O[endoplasmic reticulum] + KLMA_80005_G1M9 [endoplasmic reticulum] => D-glucose[endoplasmic reticulum] + KLMA_80005_M9 [endoplasmic reticulum]

4549. KLMA_80005_ERNG_FLIV_NG_Mns1p_complex ER demanosylation I (KLMA_80005_ERNG_FLIV_NG_sec_Mns1p_complex)
   H2O[endoplasmic reticulum] + KLMA_80005_M9 [endoplasmic reticulum] => D-mannose [endoplasmic reticulum] + KLMA_80005_M8 [endoplasmic reticulum]

4550. KLMA_80005_M8_COPII_TransM_ERGL1B_sec_Sec12p_Sar1p_Sec23p_Sec24p_Bet1p_Bos1p_complex Pre budding complex forming for soluble proteins (KLMA_80005_COPII_TransM_ERGL1B_sec_Sec12p_Sar1p_Sec23p_Sec24p_Bet1p_Bos1p_complex)
   H2O[endoplasmic reticulum] + GTP [endoplasmic reticulum] + KLMA_80005_M8 [endoplasmic reticulum] => H+[endoplasmic reticulum] + GDP [endoplasmic reticulum] + phosphate [endoplasmic reticulum] + KLMA_80005_M8_COP_coated [endoplasmic reticulum]

4551. KLMA_80005_M8_COPII_common_ERGLA_Sec12p_Sar1p_Sec23p_Sec24p_Erv29p COPII formation (KLMA_80005_COPII_ERGL_sec_Sec13p_Sec31p_Sec16p_Sed4p_Sec5p_Sec17p_complex)
   KLMA_80005_M8_COP_coated [endoplasmic reticulum] => KLMA 80005 M8 COP coated [cytoplasm]

4552. KLMA_80005_M8_COPII_common_ERGLA_Ypt1p_Uso1p_bug1p_Bet3p_Bet5p_Trs20p_Trs23p_Trs31p_Trs33p COPII fusion (KLMA_80005_COPII_ERGL_sec_Ypt1p_Uso1p_bug1p_Bet3p_Bet5p_Trs20p_Trs23p_Trs31p_Trs33p_complex)
   H2O [cytoplasm] + GTP [cytoplasm] + KLMA 80005 M8 COP coated [cytoplasm] => H+ [cytoplasm] + phosphate [cytoplasm] + GDP [cytoplasm] + KLMA 80005 M8[Golgi] [Golgi]

4553. KLMA 80005 M9 ERAD misfold sec Kar2p complex (KLMA_80005_misfold_ERAD_sec_Kar2p_complex)
   11 H2O[endoplasmic reticulum] + 11 ATP [endoplasmic reticulum] + KLMA_80005_M9 [endoplasmic reticulum] => 11 H+[endoplasmic reticulum] + 11 phosphate [endoplasmic reticulum] + 11 ADP [endoplasmic reticulum] + KLMA_80005_M9_misf [endoplasmic reticulum]

4554. KLMA_80005_M9_ER demanosylation_s_ERAD3A_sec_Mns1p_complex (KLMA_80005_ERAD3A_sec_Mns1p_complex)
   H2O[endoplasmic reticulum] + KLMA_80005_M9_misf_G1 [endoplasmic reticulum] => D-mannose [endoplasmic reticulum] + KLMA_80005_M9_misf_G2 [endoplasmic reticulum]

4555. KLMA_80005_M9_ERNG_FL_NG_Htm1p_Pdi1P complex ER demanosylation (KLMA_80005_ERAD4A_sec_Mnl1p_Pdi1p_complex)
   H2O[endoplasmic reticulum] + KLMA_80005_M9_misf_G2 [endoplasmic reticulum] => D-mannose [endoplasmic reticulum] + KLMA_80005_M9_misf_G3 [endoplasmic reticulum]

4556. KLMA 80005 M9 cycle accumulation sec acc kar2p complex (KLMA_80005_cycle_accumulation_sec_acc_Kar2p_complex)
   110 H2O[endoplasmic reticulum] + 110 ATP [endoplasmic reticulum] + KLMA_80005_M9_misf2 [endoplasmic reticulum] => 110 H+[endoplasmic reticulum] + 110 phosphate [endoplasmic reticulum] + 110 ADP [endoplasmic reticulum] + KLMA_80005_M9_misfolding_acc [endoplasmic reticulum]

4557. KLMA 80006 ERAD misfold sec Kar2p complex (KLMA_80006_misfold_ERAD_sec_Kar2p_complex)
   14 H2O[endoplasmic reticulum] + 14 ATP [endoplasmic reticulum] + KLMA_80006 [endoplasmic reticulum] => 14 H+[endoplasmic reticulum] + 14 phosphate [endoplasmic reticulum] + 14 ADP [endoplasmic reticulum] + KLMA_80006_misf [endoplasmic reticulum]

4558. KLMA 80006 cycle accumulation sec acc kar2p complex (KLMA_80006_cycle_accumulation_sec_acc_Kar2p_complex)
   140 H2O[endoplasmic reticulum] + 140 ATP [endoplasmic reticulum] + KLMA_80006_misf2 [endoplasmic reticulum] => 140 H+[endoplasmic reticulum] + 140 phosphate [endoplasmic reticulum] + 140 ADP [endoplasmic reticulum] + KLMA_80006_misfolding_acc [endoplasmic reticulum]

4559. KLMA_80006_COPII_TransM_ERGL1B_sec_Sec12p_Sar1p_Sec23p_Sec24p_Bet1p_Bos1p_complex Pre budding complex forming for soluble proteins (KLMA_80006_COPII_TransM_ERGL1B_sec_Sec12p_Sar1p_Sec23p_Sec24p_Bet1p_Bos1p_complex)
   H2O[endoplasmic reticulum] + GTP [endoplasmic reticulum] + KLMA_80006 [endoplasmic reticulum] => H+[endoplasmic reticulum] + GDP [endoplasmic reticulum] + phosphate [endoplasmic reticulum] + KLMA_80006_COP_coated [endoplasmic reticulum]

4560. KLMA_80006_COPII_common_ERGLA_Sec12p_Sar1p_Sec23p_Sec24p_Erv29p COPII formation (KLMA_80006_COPII_ERGL_sec_Sec13p_Sec31p_Sec16p_Sed4p_Sec5p_Sec17p_complex)
   KLMA_80006_COP_coated [endoplasmic reticulum] => KLMA 80006 COP coated [cytoplasm]

4561. KLMA_80006_COPII_common_ERGLA_Ypt1p_Uso1p_bug1p_Bet3p_Bet5p_Trs20p_Trs23p_Trs31p_Trs33p COPII fusion (KLMA_80006_COPII_ERGL_sec_Ypt1p_Uso1p_bug1p_Bet3p_Bet5p_Trs20p_Trs23p_Trs31p_Trs33p_complex)
   H2O [cytoplasm] + GTP [cytoplasm] + KLMA 80006 COP coated [cytoplasm] => H+ [cytoplasm] + phosphate [cytoplasm] + GDP [cytoplasm] + KLMA_80006[Golgi] [Golgi]

4562. KLMA 80007 ERAD misfold sec Kar2p complex (KLMA_80007_misfold_ERAD_sec_Kar2p_complex)
   14 H2O[endoplasmic reticulum] + 14 ATP [endoplasmic reticulum] + KLMA_80007 [endoplasmic reticulum] => 14 H+[endoplasmic reticulum] + 14 phosphate [endoplasmic reticulum] + 14 ADP [endoplasmic reticulum] + KLMA_80007_misf [endoplasmic reticulum]

4563. KLMA 80007 cycle accumulation sec acc kar2p complex (KLMA_80007_cycle_accumulation_sec_acc_Kar2p_complex)
   140 H2O[endoplasmic reticulum] + 140 ATP [endoplasmic reticulum] + KLMA_80007_misf2 [endoplasmic reticulum] => 140 H+[endoplasmic reticulum] + 140 phosphate [endoplasmic reticulum] + 140 ADP [endoplasmic reticulum] + KLMA_80007_misfolding_acc [endoplasmic reticulum]

4564. KLMA_80007_COPII_TransM_ERGL1B_sec_Sec12p_Sar1p_Sec23p_Sec24p_Bet1p_Bos1p_complex Pre budding complex forming for soluble proteins (KLMA_80007_COPII_TransM_ERGL1B_sec_Sec12p_Sar1p_Sec23p_Sec24p_Bet1p_Bos1p_complex)
   H2O[endoplasmic reticulum] + GTP [endoplasmic reticulum] + KLMA_80007 [endoplasmic reticulum] => H+[endoplasmic reticulum] + GDP [endoplasmic reticulum] + phosphate [endoplasmic reticulum] + KLMA_80007_COP_coated [endoplasmic reticulum]

4565. KLMA_80007_COPII_common_ERGLA_Sec12p_Sar1p_Sec23p_Sec24p_Erv29p COPII formation (KLMA_80007_COPII_ERGL_sec_Sec13p_Sec31p_Sec16p_Sed4p_Sec5p_Sec17p_complex)
   KLMA_80007_COP_coated [endoplasmic reticulum] => KLMA 80007 COP coated [cytoplasm]

4566. KLMA_80007_COPII_common_ERGLA_Ypt1p_Uso1p_bug1p_Bet3p_Bet5p_Trs20p_Trs23p_Trs31p_Trs33p COPII fusion (KLMA_80007_COPII_ERGL_sec_Ypt1p_Uso1p_bug1p_Bet3p_Bet5p_Trs20p_Trs23p_Trs31p_Trs33p_complex)
   H2O [cytoplasm] + GTP [cytoplasm] + KLMA 80007 COP coated [cytoplasm] => H+ [cytoplasm] + phosphate [cytoplasm] + GDP [cytoplasm] + KLMA_80007[Golgi] [Golgi]

4567. KLMA_80015_ERNG_FLI_NG_Cwh41p_complex ER Glycan trimming I (KLMA_80015_ERNG_FLI_NG_sec_Cwh41p_complex)
   3 H2O[endoplasmic reticulum] + KLMA_80015_G3M9 [endoplasmic reticulum] => 3 D-glucose[endoplasmic reticulum] + KLMA_80015_G2M9 [endoplasmic reticulum]

4568. KLMA_80015_ERNG_FLII_NG_Rot2p_complex ER Glycan trimming II (KLMA_80015_ERNG_FLII_NG_sec_Rot2p_complex)
   3 H2O[endoplasmic reticulum] + KLMA_80015_G2M9 [endoplasmic reticulum] => 3 D-glucose[endoplasmic reticulum] + KLMA_80015_G1M9 [endoplasmic reticulum]

4569. KLMA_80015_ERNG_FLIII_NG_Rot2p_complex ER Glycan trimming III (KLMA_80015_ERNG_FLIII_NG_sec_Rot2p_complex)
   3 H2O[endoplasmic reticulum] + KLMA_80015_G1M9 [endoplasmic reticulum] => 3 D-glucose[endoplasmic reticulum] + KLMA_80015_M9 [endoplasmic reticulum]

4570. KLMA_80015_ERNG_FLIV_NG_Mns1p_complex ER demanosylation I (KLMA_80015_ERNG_FLIV_NG_sec_Mns1p_complex)
   3 H2O[endoplasmic reticulum] + KLMA_80015_M9 [endoplasmic reticulum] => 3 D-mannose [endoplasmic reticulum] + KLMA_80015_M8 [endoplasmic reticulum]

4571. KLMA_80015_M8_COPII_TransM_ERGL1B_sec_Sec12p_Sar1p_Sec23p_Sec24p_Bet1p_Bos1p_complex Pre budding complex forming for soluble proteins (KLMA_80015_COPII_TransM_ERGL1B_sec_Sec12p_Sar1p_Sec23p_Sec24p_Bet1p_Bos1p_complex)
   H2O[endoplasmic reticulum] + GTP [endoplasmic reticulum] + KLMA_80015_M8 [endoplasmic reticulum] => H+[endoplasmic reticulum] + GDP [endoplasmic reticulum] + phosphate [endoplasmic reticulum] + KLMA_80015_M8_COP_coated [endoplasmic reticulum]

4572. KLMA_80015_M8_COPII_common_ERGLA_Sec12p_Sar1p_Sec23p_Sec24p_Erv29p COPII formation (KLMA_80015_COPII_ERGL_sec_Sec13p_Sec31p_Sec16p_Sed4p_Sec5p_Sec17p_complex)
   KLMA_80015_M8_COP_coated [endoplasmic reticulum] => KLMA 80015 M8 COP coated [cytoplasm]

4573. KLMA_80015_M8_COPII_common_ERGLA_Ypt1p_Uso1p_bug1p_Bet3p_Bet5p_Trs20p_Trs23p_Trs31p_Trs33p COPII fusion (KLMA_80015_COPII_ERGL_sec_Ypt1p_Uso1p_bug1p_Bet3p_Bet5p_Trs20p_Trs23p_Trs31p_Trs33p_complex)
   H2O [cytoplasm] + GTP [cytoplasm] + KLMA 80015 M8 COP coated [cytoplasm] => H+ [cytoplasm] + phosphate [cytoplasm] + GDP [cytoplasm] + KLMA 80015 M8[Golgi] [Golgi]

4574. KLMA 80015 M9 ERAD misfold sec Kar2p complex (KLMA_80015_misfold_ERAD_sec_Kar2p_complex)
   15 H2O[endoplasmic reticulum] + 15 ATP [endoplasmic reticulum] + KLMA_80015_M9 [endoplasmic reticulum] => 15 H+[endoplasmic reticulum] + 15 phosphate [endoplasmic reticulum] + 15 ADP [endoplasmic reticulum] + KLMA_80015_M9_misf [endoplasmic reticulum]

4575. KLMA_80015_M9_ER demanosylation_s_ERAD3A_sec_Mns1p_complex (KLMA_80015_ERAD3A_sec_Mns1p_complex)
   3 H2O[endoplasmic reticulum] + KLMA_80015_M9_misf_G1 [endoplasmic reticulum] => 3 D-mannose [endoplasmic reticulum] + KLMA_80015_M9_misf_G2 [endoplasmic reticulum]

4576. KLMA_80015_M9_ERNG_FL_NG_Htm1p_Pdi1P complex ER demanosylation (KLMA_80015_ERAD4A_sec_Mnl1p_Pdi1p_complex)
   3 H2O[endoplasmic reticulum] + KLMA_80015_M9_misf_G2 [endoplasmic reticulum] => 3 D-mannose [endoplasmic reticulum] + KLMA_80015_M9_misf_G3 [endoplasmic reticulum]

4577. KLMA 80015 M9 cycle accumulation sec acc kar2p complex (KLMA_80015_cycle_accumulation_sec_acc_Kar2p_complex)
   150 H2O[endoplasmic reticulum] + 150 ATP [endoplasmic reticulum] + KLMA_80015_M9_misf2 [endoplasmic reticulum] => 150 H+[endoplasmic reticulum] + 150 phosphate [endoplasmic reticulum] + 150 ADP [endoplasmic reticulum] + KLMA_80015_M9_misfolding_acc [endoplasmic reticulum]

4578. KLMA 80021 ERAD misfold sec Kar2p complex (KLMA_80021_misfold_ERAD_sec_Kar2p_complex)
   20 H2O[endoplasmic reticulum] + 20 ATP [endoplasmic reticulum] + KLMA_80021 [endoplasmic reticulum] => 20 H+[endoplasmic reticulum] + 20 phosphate [endoplasmic reticulum] + 20 ADP [endoplasmic reticulum] + KLMA_80021_misf [endoplasmic reticulum]

4579. KLMA_60281_GPI_the luminal part of the protein is attached to a GPI anchor via a phosphoethanolaminethe luminal part of the protein is attached to a GPI anchor via a phosphoethanolamine_GPIR_complex (KLMA_60281_GPIRI_sec_GPIR_complex)
   6-O-2-O-((2-aminoethyl)phosphoryl)-alpha-D-mannosyl-(1-2)-{alpha-D-mannosyl-2-O-((2-aminoethyl)phosphoryl)-(1-2)-alpha-D-mannosyl-(1-6)-2-O-((2-aminoethyl)phosphoryl)-alpha-D-mannosyl-(1-4)-alpha-D-glucosaminyl}-O-acyl-1-phosphatidyl-1D-myo-inositol [endoplasmic reticulum] + KLMA_60281 [endoplasmic reticulum] => H2O[endoplasmic reticulum] + KLMA_60281_GPI_G1 [endoplasmic reticulum]

4580. KLMA_60281_GPI_removes the acyl chain from the inositol_Bst1p (KLMA_60281_GPIRII_sec_Bst1p_complex)
   KLMA_60281_GPI_G1 [endoplasmic reticulum] => palmitate [endoplasmic reticulum membrane] + KLMA_60281_GPI_G2 [endoplasmic reticulum]

4581. KLMA 80021 cycle accumulation sec acc kar2p complex (KLMA_80021_cycle_accumulation_sec_acc_Kar2p_complex)
   200 H2O[endoplasmic reticulum] + 200 ATP [endoplasmic reticulum] + KLMA_80021_misf2 [endoplasmic reticulum] => 200 H+[endoplasmic reticulum] + 200 phosphate [endoplasmic reticulum] + 200 ADP [endoplasmic reticulum] + KLMA_80021_misfolding_acc [endoplasmic reticulum]

4582. KLMA_80021_COPII_TransM_ERGL1B_sec_Sec12p_Sar1p_Sec23p_Sec24p_Bet1p_Bos1p_complex Pre budding complex forming for soluble proteins (KLMA_80021_COPII_TransM_ERGL1B_sec_Sec12p_Sar1p_Sec23p_Sec24p_Bet1p_Bos1p_complex)
   H2O[endoplasmic reticulum] + GTP [endoplasmic reticulum] + KLMA_80021 [endoplasmic reticulum] => H+[endoplasmic reticulum] + GDP [endoplasmic reticulum] + phosphate [endoplasmic reticulum] + KLMA_80021_COP_coated [endoplasmic reticulum]

4583. KLMA_80021_COPII_common_ERGLA_Sec12p_Sar1p_Sec23p_Sec24p_Erv29p COPII formation (KLMA_80021_COPII_ERGL_sec_Sec13p_Sec31p_Sec16p_Sed4p_Sec5p_Sec17p_complex)
   KLMA_80021_COP_coated [endoplasmic reticulum] => KLMA 80021 COP coated [cytoplasm]

4584. KLMA_80021_COPII_common_ERGLA_Ypt1p_Uso1p_bug1p_Bet3p_Bet5p_Trs20p_Trs23p_Trs31p_Trs33p COPII fusion (KLMA_80021_COPII_ERGL_sec_Ypt1p_Uso1p_bug1p_Bet3p_Bet5p_Trs20p_Trs23p_Trs31p_Trs33p_complex)
   H2O [cytoplasm] + GTP [cytoplasm] + KLMA 80021 COP coated [cytoplasm] => H+ [cytoplasm] + phosphate [cytoplasm] + GDP [cytoplasm] + KLMA_80021[Golgi] [Golgi]

4585. KLMA_80037_OG_M1_ERNG_FLI_NG_Cwh41p_complex ER Glycan trimming I (KLMA_80037_ERNG_FLI_NG_sec_Cwh41p_complex)
   5 H2O[endoplasmic reticulum] + KLMA_80037_OG_M1_G3M9 [endoplasmic reticulum] => 5 D-glucose[endoplasmic reticulum] + KLMA_80037_OG_M1_G2M9 [endoplasmic reticulum]

4586. KLMA_80037_OG_M1_ERNG_FLII_NG_Rot2p_complex ER Glycan trimming II (KLMA_80037_ERNG_FLII_NG_sec_Rot2p_complex)
   5 H2O[endoplasmic reticulum] + KLMA_80037_OG_M1_G2M9 [endoplasmic reticulum] => 5 D-glucose[endoplasmic reticulum] + KLMA_80037_OG_M1_G1M9 [endoplasmic reticulum]

4587. KLMA_80037_OG_M1_ERNG_FLIII_NG_Rot2p_complex ER Glycan trimming III (KLMA_80037_ERNG_FLIII_NG_sec_Rot2p_complex)
   5 H2O[endoplasmic reticulum] + KLMA_80037_OG_M1_G1M9 [endoplasmic reticulum] => 5 D-glucose[endoplasmic reticulum] + KLMA_80037_OG_M1_M9 [endoplasmic reticulum]

4588. KLMA_80037_OG_M1_ERNG_FLIV_NG_Mns1p_complex ER demanosylation I (KLMA_80037_ERNG_FLIV_NG_sec_Mns1p_complex)
   5 H2O[endoplasmic reticulum] + KLMA_80037_OG_M1_M9 [endoplasmic reticulum] => 5 D-mannose [endoplasmic reticulum] + KLMA_80037_OG_M1_M8 [endoplasmic reticulum]

4589. KLMA_80037_OG_M1_M8_COPII_TransM_ERGL1B_sec_Sec12p_Sar1p_Sec23p_Sec24p_Bet1p_Bos1p_complex Pre budding complex forming for soluble proteins (KLMA_80037_COPII_TransM_ERGL1B_sec_Sec12p_Sar1p_Sec23p_Sec24p_Bet1p_Bos1p_complex)
   H2O[endoplasmic reticulum] + GTP [endoplasmic reticulum] + KLMA_80037_OG_M1_M8 [endoplasmic reticulum] => H+[endoplasmic reticulum] + GDP [endoplasmic reticulum] + phosphate [endoplasmic reticulum] + KLMA_80037_OG_M1_M8_COP_coated [endoplasmic reticulum]

4590. KLMA_80037_OG_M1_M8_COPII_common_ERGLA_Sec12p_Sar1p_Sec23p_Sec24p_Erv29p COPII formation (KLMA_80037_COPII_ERGL_sec_Sec13p_Sec31p_Sec16p_Sed4p_Sec5p_Sec17p_complex)
   KLMA_80037_OG_M1_M8_COP_coated [endoplasmic reticulum] => KLMA 80037 OG M1 M8 COP coated [cytoplasm]

4591. KLMA_80037_OG_M1_M8_COPII_common_ERGLA_Ypt1p_Uso1p_bug1p_Bet3p_Bet5p_Trs20p_Trs23p_Trs31p_Trs33p COPII fusion (KLMA_80037_COPII_ERGL_sec_Ypt1p_Uso1p_bug1p_Bet3p_Bet5p_Trs20p_Trs23p_Trs31p_Trs33p_complex)
   H2O [cytoplasm] + GTP [cytoplasm] + KLMA 80037 OG M1 M8 COP coated [cytoplasm] => H+ [cytoplasm] + phosphate [cytoplasm] + GDP [cytoplasm] + KLMA 80037 OG M1 M8[Golgi] [Golgi]

4592. KLMA 80037 OG M1 M9 ERAD misfold sec Kar2p complex (KLMA_80037_misfold_ERAD_sec_Kar2p_complex)
   14 H2O[endoplasmic reticulum] + 14 ATP [endoplasmic reticulum] + KLMA_80037_OG_M1_M9 [endoplasmic reticulum] => 14 H+[endoplasmic reticulum] + 14 phosphate [endoplasmic reticulum] + 14 ADP [endoplasmic reticulum] + KLMA_80037_OG_M1_M9_misf [endoplasmic reticulum]

4593. KLMA_80037_OG_M1_M9_ER demanosylation_s_ERAD3A_sec_Mns1p_complex (KLMA_80037_ERAD3A_sec_Mns1p_complex)
   5 H2O[endoplasmic reticulum] + KLMA_80037_OG_M1_M9_misf_G1 [endoplasmic reticulum] => 5 D-mannose [endoplasmic reticulum] + KLMA_80037_OG_M1_M9_misf_G2 [endoplasmic reticulum]

4594. KLMA_80037_OG_M1_M9_ERNG_FL_NG_Htm1p_Pdi1P complex ER demanosylation (KLMA_80037_ERAD4A_sec_Mnl1p_Pdi1p_complex)
   5 H2O[endoplasmic reticulum] + KLMA_80037_OG_M1_M9_misf_G2 [endoplasmic reticulum] => 5 D-mannose [endoplasmic reticulum] + KLMA_80037_OG_M1_M9_misf_G3 [endoplasmic reticulum]

4595. KLMA 80037 OG M1 M9 cycle accumulation sec acc kar2p complex (KLMA_80037_cycle_accumulation_sec_acc_Kar2p_complex)
   140 H2O[endoplasmic reticulum] + 140 ATP [endoplasmic reticulum] + KLMA_80037_OG_M1_M9_misf2 [endoplasmic reticulum] => 140 H+[endoplasmic reticulum] + 140 phosphate [endoplasmic reticulum] + 140 ADP [endoplasmic reticulum] + KLMA_80037_OG_M1_M9_misfolding_acc [endoplasmic reticulum]

4596. KLMA 80045 ERAD misfold sec Kar2p complex (KLMA_80045_misfold_ERAD_sec_Kar2p_complex)
   7 H2O[endoplasmic reticulum] + 7 ATP [endoplasmic reticulum] + KLMA_80045 [endoplasmic reticulum] => 7 H+[endoplasmic reticulum] + 7 phosphate [endoplasmic reticulum] + 7 ADP [endoplasmic reticulum] + KLMA_80045_misf [endoplasmic reticulum]

4597. KLMA 80045 cycle accumulation sec acc kar2p complex (KLMA_80045_cycle_accumulation_sec_acc_Kar2p_complex)
   70 H2O[endoplasmic reticulum] + 70 ATP [endoplasmic reticulum] + KLMA_80045_misf2 [endoplasmic reticulum] => 70 H+[endoplasmic reticulum] + 70 phosphate [endoplasmic reticulum] + 70 ADP [endoplasmic reticulum] + KLMA_80045_misfolding_acc [endoplasmic reticulum]

4598. KLMA_80045_s_COPII_normal_ERGL1A_sec_Sec12p_Sar1p_Sec23p_Sec24p_Erv29p_Bet1p_Bos1p_complex Pre budding complex forming for soluble proteins (KLMA_80045_COPII_normal_ERGL1A_sec_Sec12p_Sar1p_Sec23p_Sec24p_Erv29p_Bet1p_Bos1p_complex)
   H2O[endoplasmic reticulum] + GTP [endoplasmic reticulum] + KLMA_80045 [endoplasmic reticulum] => H+[endoplasmic reticulum] + GDP [endoplasmic reticulum] + phosphate [endoplasmic reticulum] + KLMA_80045_COP_coated [endoplasmic reticulum]

4599. KLMA_80045_COPII_common_ERGLA_Sec12p_Sar1p_Sec23p_Sec24p_Erv29p COPII formation (KLMA_80045_COPII_ERGL_sec_Sec13p_Sec31p_Sec16p_Sed4p_Sec5p_Sec17p_complex)
   KLMA_80045_COP_coated [endoplasmic reticulum] => KLMA 80045 COP coated [cytoplasm]

4600. KLMA_80045_COPII_common_ERGLA_Ypt1p_Uso1p_bug1p_Bet3p_Bet5p_Trs20p_Trs23p_Trs31p_Trs33p COPII fusion (KLMA_80045_COPII_ERGL_sec_Ypt1p_Uso1p_bug1p_Bet3p_Bet5p_Trs20p_Trs23p_Trs31p_Trs33p_complex)
   H2O [cytoplasm] + GTP [cytoplasm] + KLMA 80045 COP coated [cytoplasm] => H+ [cytoplasm] + phosphate [cytoplasm] + GDP [cytoplasm] + KLMA_80045[Golgi] [Golgi]

4601. KLMA_80049_ERNG_FLI_NG_Cwh41p_complex ER Glycan trimming I (KLMA_80049_ERNG_FLI_NG_sec_Cwh41p_complex)
   3 H2O[endoplasmic reticulum] + KLMA_80049_G3M9 [endoplasmic reticulum] => 3 D-glucose[endoplasmic reticulum] + KLMA_80049_G2M9 [endoplasmic reticulum]

4602. KLMA_80049_ERNG_FLII_NG_Rot2p_complex ER Glycan trimming II (KLMA_80049_ERNG_FLII_NG_sec_Rot2p_complex)
   3 H2O[endoplasmic reticulum] + KLMA_80049_G2M9 [endoplasmic reticulum] => 3 D-glucose[endoplasmic reticulum] + KLMA_80049_G1M9 [endoplasmic reticulum]

4603. KLMA_80049_ERNG_FLIII_NG_Rot2p_complex ER Glycan trimming III (KLMA_80049_ERNG_FLIII_NG_sec_Rot2p_complex)
   3 H2O[endoplasmic reticulum] + KLMA_80049_G1M9 [endoplasmic reticulum] => 3 D-glucose[endoplasmic reticulum] + KLMA_80049_M9 [endoplasmic reticulum]

4604. KLMA_80049_ERNG_FLIV_NG_Mns1p_complex ER demanosylation I (KLMA_80049_ERNG_FLIV_NG_sec_Mns1p_complex)
   3 H2O[endoplasmic reticulum] + KLMA_80049_M9 [endoplasmic reticulum] => 3 D-mannose [endoplasmic reticulum] + KLMA_80049_M8 [endoplasmic reticulum]

4605. KLMA_80049_M8_COPII_TransM_ERGL1B_sec_Sec12p_Sar1p_Sec23p_Sec24p_Bet1p_Bos1p_complex Pre budding complex forming for soluble proteins (KLMA_80049_COPII_TransM_ERGL1B_sec_Sec12p_Sar1p_Sec23p_Sec24p_Bet1p_Bos1p_complex)
   H2O[endoplasmic reticulum] + GTP [endoplasmic reticulum] + KLMA_80049_M8 [endoplasmic reticulum] => H+[endoplasmic reticulum] + GDP [endoplasmic reticulum] + phosphate [endoplasmic reticulum] + KLMA_80049_M8_COP_coated [endoplasmic reticulum]

4606. KLMA_80049_M8_COPII_common_ERGLA_Sec12p_Sar1p_Sec23p_Sec24p_Erv29p COPII formation (KLMA_80049_COPII_ERGL_sec_Sec13p_Sec31p_Sec16p_Sed4p_Sec5p_Sec17p_complex)
   KLMA_80049_M8_COP_coated [endoplasmic reticulum] => KLMA 80049 M8 COP coated [cytoplasm]

4607. KLMA_80049_M8_COPII_common_ERGLA_Ypt1p_Uso1p_bug1p_Bet3p_Bet5p_Trs20p_Trs23p_Trs31p_Trs33p COPII fusion (KLMA_80049_COPII_ERGL_sec_Ypt1p_Uso1p_bug1p_Bet3p_Bet5p_Trs20p_Trs23p_Trs31p_Trs33p_complex)
   H2O [cytoplasm] + GTP [cytoplasm] + KLMA 80049 M8 COP coated [cytoplasm] => H+ [cytoplasm] + phosphate [cytoplasm] + GDP [cytoplasm] + KLMA 80049 M8[Golgi] [Golgi]

4608. KLMA 80049 M9 ERAD misfold sec Kar2p complex (KLMA_80049_misfold_ERAD_sec_Kar2p_complex)
   13 H2O[endoplasmic reticulum] + 13 ATP [endoplasmic reticulum] + KLMA_80049_M9 [endoplasmic reticulum] => 13 H+[endoplasmic reticulum] + 13 phosphate [endoplasmic reticulum] + 13 ADP [endoplasmic reticulum] + KLMA_80049_M9_misf [endoplasmic reticulum]

4609. KLMA_80049_M9_ER demanosylation_s_ERAD3A_sec_Mns1p_complex (KLMA_80049_ERAD3A_sec_Mns1p_complex)
   3 H2O[endoplasmic reticulum] + KLMA_80049_M9_misf_G1 [endoplasmic reticulum] => 3 D-mannose [endoplasmic reticulum] + KLMA_80049_M9_misf_G2 [endoplasmic reticulum]

4610. KLMA_80049_M9_ERNG_FL_NG_Htm1p_Pdi1P complex ER demanosylation (KLMA_80049_ERAD4A_sec_Mnl1p_Pdi1p_complex)
   3 H2O[endoplasmic reticulum] + KLMA_80049_M9_misf_G2 [endoplasmic reticulum] => 3 D-mannose [endoplasmic reticulum] + KLMA_80049_M9_misf_G3 [endoplasmic reticulum]

4611. KLMA 80049 M9 cycle accumulation sec acc kar2p complex (KLMA_80049_cycle_accumulation_sec_acc_Kar2p_complex)
   130 H2O[endoplasmic reticulum] + 130 ATP [endoplasmic reticulum] + KLMA_80049_M9_misf2 [endoplasmic reticulum] => 130 H+[endoplasmic reticulum] + 130 phosphate [endoplasmic reticulum] + 130 ADP [endoplasmic reticulum] + KLMA_80049_M9_misfolding_acc [endoplasmic reticulum]

4612. KLMA 80054 ERAD misfold sec Kar2p complex (KLMA_80054_misfold_ERAD_sec_Kar2p_complex)
   14 H2O[endoplasmic reticulum] + 14 ATP [endoplasmic reticulum] + KLMA_80054 [endoplasmic reticulum] => 14 H+[endoplasmic reticulum] + 14 phosphate [endoplasmic reticulum] + 14 ADP [endoplasmic reticulum] + KLMA_80054_misf [endoplasmic reticulum]

4613. KLMA 80054 cycle accumulation sec acc kar2p complex (KLMA_80054_cycle_accumulation_sec_acc_Kar2p_complex)
   140 H2O[endoplasmic reticulum] + 140 ATP [endoplasmic reticulum] + KLMA_80054_misf2 [endoplasmic reticulum] => 140 H+[endoplasmic reticulum] + 140 phosphate [endoplasmic reticulum] + 140 ADP [endoplasmic reticulum] + KLMA_80054_misfolding_acc [endoplasmic reticulum]

4614. KLMA_80054_COPII_TransM_ERGL1B_sec_Sec12p_Sar1p_Sec23p_Sec24p_Bet1p_Bos1p_complex Pre budding complex forming for soluble proteins (KLMA_80054_COPII_TransM_ERGL1B_sec_Sec12p_Sar1p_Sec23p_Sec24p_Bet1p_Bos1p_complex)
   H2O[endoplasmic reticulum] + GTP [endoplasmic reticulum] + KLMA_80054 [endoplasmic reticulum] => H+[endoplasmic reticulum] + GDP [endoplasmic reticulum] + phosphate [endoplasmic reticulum] + KLMA_80054_COP_coated [endoplasmic reticulum]

4615. KLMA_80054_COPII_common_ERGLA_Sec12p_Sar1p_Sec23p_Sec24p_Erv29p COPII formation (KLMA_80054_COPII_ERGL_sec_Sec13p_Sec31p_Sec16p_Sed4p_Sec5p_Sec17p_complex)
   KLMA_80054_COP_coated [endoplasmic reticulum] => KLMA 80054 COP coated [cytoplasm]

4616. KLMA_80054_COPII_common_ERGLA_Ypt1p_Uso1p_bug1p_Bet3p_Bet5p_Trs20p_Trs23p_Trs31p_Trs33p COPII fusion (KLMA_80054_COPII_ERGL_sec_Ypt1p_Uso1p_bug1p_Bet3p_Bet5p_Trs20p_Trs23p_Trs31p_Trs33p_complex)
   H2O [cytoplasm] + GTP [cytoplasm] + KLMA 80054 COP coated [cytoplasm] => H+ [cytoplasm] + phosphate [cytoplasm] + GDP [cytoplasm] + KLMA_80054[Golgi] [Golgi]

4617. KLMA_80062_ERNG_FLI_NG_Cwh41p_complex ER Glycan trimming I (KLMA_80062_ERNG_FLI_NG_sec_Cwh41p_complex)
   H2O[endoplasmic reticulum] + KLMA_80062_G3M9 [endoplasmic reticulum] => D-glucose[endoplasmic reticulum] + KLMA_80062_G2M9 [endoplasmic reticulum]

4618. KLMA_80062_ERNG_FLII_NG_Rot2p_complex ER Glycan trimming II (KLMA_80062_ERNG_FLII_NG_sec_Rot2p_complex)
   H2O[endoplasmic reticulum] + KLMA_80062_G2M9 [endoplasmic reticulum] => D-glucose[endoplasmic reticulum] + KLMA_80062_G1M9 [endoplasmic reticulum]

4619. KLMA_80062_ERNG_FLIII_NG_Rot2p_complex ER Glycan trimming III (KLMA_80062_ERNG_FLIII_NG_sec_Rot2p_complex)
   H2O[endoplasmic reticulum] + KLMA_80062_G1M9 [endoplasmic reticulum] => D-glucose[endoplasmic reticulum] + KLMA_80062_M9 [endoplasmic reticulum]

4620. KLMA_80062_ERNG_FLIV_NG_Mns1p_complex ER demanosylation I (KLMA_80062_ERNG_FLIV_NG_sec_Mns1p_complex)
   H2O[endoplasmic reticulum] + KLMA_80062_M9 [endoplasmic reticulum] => D-mannose [endoplasmic reticulum] + KLMA_80062_M8 [endoplasmic reticulum]

4621. KLMA_80062_M8_COPII_TransM_ERGL1B_sec_Sec12p_Sar1p_Sec23p_Sec24p_Bet1p_Bos1p_complex Pre budding complex forming for soluble proteins (KLMA_80062_COPII_TransM_ERGL1B_sec_Sec12p_Sar1p_Sec23p_Sec24p_Bet1p_Bos1p_complex)
   H2O[endoplasmic reticulum] + GTP [endoplasmic reticulum] + KLMA_80062_M8 [endoplasmic reticulum] => H+[endoplasmic reticulum] + GDP [endoplasmic reticulum] + phosphate [endoplasmic reticulum] + KLMA_80062_M8_COP_coated [endoplasmic reticulum]

4622. KLMA_80062_M8_COPII_common_ERGLA_Sec12p_Sar1p_Sec23p_Sec24p_Erv29p COPII formation (KLMA_80062_COPII_ERGL_sec_Sec13p_Sec31p_Sec16p_Sed4p_Sec5p_Sec17p_complex)
   KLMA_80062_M8_COP_coated [endoplasmic reticulum] => KLMA 80062 M8 COP coated [cytoplasm]

4623. KLMA_80062_M8_COPII_common_ERGLA_Ypt1p_Uso1p_bug1p_Bet3p_Bet5p_Trs20p_Trs23p_Trs31p_Trs33p COPII fusion (KLMA_80062_COPII_ERGL_sec_Ypt1p_Uso1p_bug1p_Bet3p_Bet5p_Trs20p_Trs23p_Trs31p_Trs33p_complex)
   H2O [cytoplasm] + GTP [cytoplasm] + KLMA 80062 M8 COP coated [cytoplasm] => H+ [cytoplasm] + phosphate [cytoplasm] + GDP [cytoplasm] + KLMA 80062 M8[Golgi] [Golgi]

4624. KLMA 80062 M9 ERAD misfold sec Kar2p complex (KLMA_80062_misfold_ERAD_sec_Kar2p_complex)
   19 H2O[endoplasmic reticulum] + 19 ATP [endoplasmic reticulum] + KLMA_80062_M9 [endoplasmic reticulum] => 19 H+[endoplasmic reticulum] + 19 phosphate [endoplasmic reticulum] + 19 ADP [endoplasmic reticulum] + KLMA_80062_M9_misf [endoplasmic reticulum]

4625. KLMA_80062_M9_ER demanosylation_s_ERAD3A_sec_Mns1p_complex (KLMA_80062_ERAD3A_sec_Mns1p_complex)
   H2O[endoplasmic reticulum] + KLMA_80062_M9_misf_G1 [endoplasmic reticulum] => D-mannose [endoplasmic reticulum] + KLMA_80062_M9_misf_G2 [endoplasmic reticulum]

4626. KLMA_80062_M9_ERNG_FL_NG_Htm1p_Pdi1P complex ER demanosylation (KLMA_80062_ERAD4A_sec_Mnl1p_Pdi1p_complex)
   H2O[endoplasmic reticulum] + KLMA_80062_M9_misf_G2 [endoplasmic reticulum] => D-mannose [endoplasmic reticulum] + KLMA_80062_M9_misf_G3 [endoplasmic reticulum]

4627. KLMA 80062 M9 cycle accumulation sec acc kar2p complex (KLMA_80062_cycle_accumulation_sec_acc_Kar2p_complex)
   190 H2O[endoplasmic reticulum] + 190 ATP [endoplasmic reticulum] + KLMA_80062_M9_misf2 [endoplasmic reticulum] => 190 H+[endoplasmic reticulum] + 190 phosphate [endoplasmic reticulum] + 190 ADP [endoplasmic reticulum] + KLMA_80062_M9_misfolding_acc [endoplasmic reticulum]

4628. KLMA 80063 OG M1 ERAD misfold sec Kar2p complex (KLMA_80063_misfold_ERAD_sec_Kar2p_complex)
   14 H2O[endoplasmic reticulum] + 14 ATP [endoplasmic reticulum] + KLMA_80063_OG_M1 [endoplasmic reticulum] => 14 H+[endoplasmic reticulum] + 14 phosphate [endoplasmic reticulum] + 14 ADP [endoplasmic reticulum] + KLMA_80063_OG_M1_misf [endoplasmic reticulum]

4629. KLMA 80063 OG M1 cycle accumulation sec acc kar2p complex (KLMA_80063_cycle_accumulation_sec_acc_Kar2p_complex)
   140 H2O[endoplasmic reticulum] + 140 ATP [endoplasmic reticulum] + KLMA_80063_OG_M1_misf2 [endoplasmic reticulum] => 140 H+[endoplasmic reticulum] + 140 phosphate [endoplasmic reticulum] + 140 ADP [endoplasmic reticulum] + KLMA_80063_OG_M1_misfolding_acc [endoplasmic reticulum]

4630. KLMA_80063_OG_M1_COPII_TransM_ERGL1B_sec_Sec12p_Sar1p_Sec23p_Sec24p_Bet1p_Bos1p_complex Pre budding complex forming for soluble proteins (KLMA_80063_COPII_TransM_ERGL1B_sec_Sec12p_Sar1p_Sec23p_Sec24p_Bet1p_Bos1p_complex)
   H2O[endoplasmic reticulum] + GTP [endoplasmic reticulum] + KLMA_80063_OG_M1 [endoplasmic reticulum] => H+[endoplasmic reticulum] + GDP [endoplasmic reticulum] + phosphate [endoplasmic reticulum] + KLMA_80063_OG_M1_COP_coated [endoplasmic reticulum]

4631. KLMA_80063_OG_M1_COPII_common_ERGLA_Sec12p_Sar1p_Sec23p_Sec24p_Erv29p COPII formation (KLMA_80063_COPII_ERGL_sec_Sec13p_Sec31p_Sec16p_Sed4p_Sec5p_Sec17p_complex)
   KLMA_80063_OG_M1_COP_coated [endoplasmic reticulum] => KLMA 80063 OG M1 COP coated [cytoplasm]

4632. KLMA_80063_OG_M1_COPII_common_ERGLA_Ypt1p_Uso1p_bug1p_Bet3p_Bet5p_Trs20p_Trs23p_Trs31p_Trs33p COPII fusion (KLMA_80063_COPII_ERGL_sec_Ypt1p_Uso1p_bug1p_Bet3p_Bet5p_Trs20p_Trs23p_Trs31p_Trs33p_complex)
   H2O [cytoplasm] + GTP [cytoplasm] + KLMA 80063 OG M1 COP coated [cytoplasm] => H+ [cytoplasm] + phosphate [cytoplasm] + GDP [cytoplasm] + KLMA 80063 OG M1[Golgi] [Golgi]

4633. KLMA_80064_ERNG_FLI_NG_Cwh41p_complex ER Glycan trimming I (KLMA_80064_ERNG_FLI_NG_sec_Cwh41p_complex)
   H2O[endoplasmic reticulum] + KLMA_80064_G3M9 [endoplasmic reticulum] => D-glucose[endoplasmic reticulum] + KLMA_80064_G2M9 [endoplasmic reticulum]

4634. KLMA_80064_ERNG_FLII_NG_Rot2p_complex ER Glycan trimming II (KLMA_80064_ERNG_FLII_NG_sec_Rot2p_complex)
   H2O[endoplasmic reticulum] + KLMA_80064_G2M9 [endoplasmic reticulum] => D-glucose[endoplasmic reticulum] + KLMA_80064_G1M9 [endoplasmic reticulum]

4635. KLMA_80064_ERNG_FLIII_NG_Rot2p_complex ER Glycan trimming III (KLMA_80064_ERNG_FLIII_NG_sec_Rot2p_complex)
   H2O[endoplasmic reticulum] + KLMA_80064_G1M9 [endoplasmic reticulum] => D-glucose[endoplasmic reticulum] + KLMA_80064_M9 [endoplasmic reticulum]

4636. KLMA_80064_ERNG_FLIV_NG_Mns1p_complex ER demanosylation I (KLMA_80064_ERNG_FLIV_NG_sec_Mns1p_complex)
   H2O[endoplasmic reticulum] + KLMA_80064_M9 [endoplasmic reticulum] => D-mannose [endoplasmic reticulum] + KLMA_80064_M8 [endoplasmic reticulum]

4637. KLMA_80064_M8_COPII_TransM_ERGL1B_sec_Sec12p_Sar1p_Sec23p_Sec24p_Bet1p_Bos1p_complex Pre budding complex forming for soluble proteins (KLMA_80064_COPII_TransM_ERGL1B_sec_Sec12p_Sar1p_Sec23p_Sec24p_Bet1p_Bos1p_complex)
   H2O[endoplasmic reticulum] + GTP [endoplasmic reticulum] + KLMA_80064_M8 [endoplasmic reticulum] => H+[endoplasmic reticulum] + GDP [endoplasmic reticulum] + phosphate [endoplasmic reticulum] + KLMA_80064_M8_COP_coated [endoplasmic reticulum]

4638. KLMA_80064_M8_COPII_common_ERGLA_Sec12p_Sar1p_Sec23p_Sec24p_Erv29p COPII formation (KLMA_80064_COPII_ERGL_sec_Sec13p_Sec31p_Sec16p_Sed4p_Sec5p_Sec17p_complex)
   KLMA_80064_M8_COP_coated [endoplasmic reticulum] => KLMA 80064 M8 COP coated [cytoplasm]

4639. KLMA_80064_M8_COPII_common_ERGLA_Ypt1p_Uso1p_bug1p_Bet3p_Bet5p_Trs20p_Trs23p_Trs31p_Trs33p COPII fusion (KLMA_80064_COPII_ERGL_sec_Ypt1p_Uso1p_bug1p_Bet3p_Bet5p_Trs20p_Trs23p_Trs31p_Trs33p_complex)
   H2O [cytoplasm] + GTP [cytoplasm] + KLMA 80064 M8 COP coated [cytoplasm] => H+ [cytoplasm] + phosphate [cytoplasm] + GDP [cytoplasm] + KLMA 80064 M8[Golgi] [Golgi]

4640. KLMA 80064 M9 ERAD misfold sec Kar2p complex (KLMA_80064_misfold_ERAD_sec_Kar2p_complex)
   19 H2O[endoplasmic reticulum] + 19 ATP [endoplasmic reticulum] + KLMA_80064_M9 [endoplasmic reticulum] => 19 H+[endoplasmic reticulum] + 19 phosphate [endoplasmic reticulum] + 19 ADP [endoplasmic reticulum] + KLMA_80064_M9_misf [endoplasmic reticulum]

4641. KLMA_80064_M9_ER demanosylation_s_ERAD3A_sec_Mns1p_complex (KLMA_80064_ERAD3A_sec_Mns1p_complex)
   H2O[endoplasmic reticulum] + KLMA_80064_M9_misf_G1 [endoplasmic reticulum] => D-mannose [endoplasmic reticulum] + KLMA_80064_M9_misf_G2 [endoplasmic reticulum]

4642. KLMA_80064_M9_ERNG_FL_NG_Htm1p_Pdi1P complex ER demanosylation (KLMA_80064_ERAD4A_sec_Mnl1p_Pdi1p_complex)
   H2O[endoplasmic reticulum] + KLMA_80064_M9_misf_G2 [endoplasmic reticulum] => D-mannose [endoplasmic reticulum] + KLMA_80064_M9_misf_G3 [endoplasmic reticulum]

4643. KLMA 80064 M9 cycle accumulation sec acc kar2p complex (KLMA_80064_cycle_accumulation_sec_acc_Kar2p_complex)
   190 H2O[endoplasmic reticulum] + 190 ATP [endoplasmic reticulum] + KLMA_80064_M9_misf2 [endoplasmic reticulum] => 190 H+[endoplasmic reticulum] + 190 phosphate [endoplasmic reticulum] + 190 ADP [endoplasmic reticulum] + KLMA_80064_M9_misfolding_acc [endoplasmic reticulum]

4644. KLMA 80068 ERAD misfold sec Kar2p complex (KLMA_80068_misfold_ERAD_sec_Kar2p_complex)
   8 H2O[endoplasmic reticulum] + 8 ATP [endoplasmic reticulum] + KLMA_80068 [endoplasmic reticulum] => 8 H+[endoplasmic reticulum] + 8 phosphate [endoplasmic reticulum] + 8 ADP [endoplasmic reticulum] + KLMA_80068_misf [endoplasmic reticulum]

4645. KLMA 80068 cycle accumulation sec acc kar2p complex (KLMA_80068_cycle_accumulation_sec_acc_Kar2p_complex)
   80 H2O[endoplasmic reticulum] + 80 ATP [endoplasmic reticulum] + KLMA_80068_misf2 [endoplasmic reticulum] => 80 H+[endoplasmic reticulum] + 80 phosphate [endoplasmic reticulum] + 80 ADP [endoplasmic reticulum] + KLMA_80068_misfolding_acc [endoplasmic reticulum]

4646. KLMA_60419_GPI_the luminal part of the protein is attached to a GPI anchor via a phosphoethanolaminethe luminal part of the protein is attached to a GPI anchor via a phosphoethanolamine_GPIR_complex (KLMA_60419_GPIRI_sec_GPIR_complex)
   6-O-2-O-((2-aminoethyl)phosphoryl)-alpha-D-mannosyl-(1-2)-{alpha-D-mannosyl-2-O-((2-aminoethyl)phosphoryl)-(1-2)-alpha-D-mannosyl-(1-6)-2-O-((2-aminoethyl)phosphoryl)-alpha-D-mannosyl-(1-4)-alpha-D-glucosaminyl}-O-acyl-1-phosphatidyl-1D-myo-inositol [endoplasmic reticulum] + KLMA_60419 [endoplasmic reticulum] => H2O[endoplasmic reticulum] + KLMA_60419_GPI_G1 [endoplasmic reticulum]

4647. KLMA_60419_GPI_removes the acyl chain from the inositol_Bst1p (KLMA_60419_GPIRII_sec_Bst1p_complex)
   KLMA_60419_GPI_G1 [endoplasmic reticulum] => palmitate [endoplasmic reticulum membrane] + KLMA_60419_GPI_G2 [endoplasmic reticulum]

4648. KLMA_80068_COPII_TransM_ERGL1B_sec_Sec12p_Sar1p_Sec23p_Sec24p_Bet1p_Bos1p_complex Pre budding complex forming for soluble proteins (KLMA_80068_COPII_TransM_ERGL1B_sec_Sec12p_Sar1p_Sec23p_Sec24p_Bet1p_Bos1p_complex)
   H2O[endoplasmic reticulum] + GTP [endoplasmic reticulum] + KLMA_80068 [endoplasmic reticulum] => H+[endoplasmic reticulum] + GDP [endoplasmic reticulum] + phosphate [endoplasmic reticulum] + KLMA_80068_COP_coated [endoplasmic reticulum]

4649. KLMA_80068_COPII_common_ERGLA_Sec12p_Sar1p_Sec23p_Sec24p_Erv29p COPII formation (KLMA_80068_COPII_ERGL_sec_Sec13p_Sec31p_Sec16p_Sed4p_Sec5p_Sec17p_complex)
   KLMA_80068_COP_coated [endoplasmic reticulum] => KLMA 80068 COP coated [cytoplasm]

4650. KLMA_80068_COPII_common_ERGLA_Ypt1p_Uso1p_bug1p_Bet3p_Bet5p_Trs20p_Trs23p_Trs31p_Trs33p COPII fusion (KLMA_80068_COPII_ERGL_sec_Ypt1p_Uso1p_bug1p_Bet3p_Bet5p_Trs20p_Trs23p_Trs31p_Trs33p_complex)
   H2O [cytoplasm] + GTP [cytoplasm] + KLMA 80068 COP coated [cytoplasm] => H+ [cytoplasm] + phosphate [cytoplasm] + GDP [cytoplasm] + KLMA_80068[Golgi] [Golgi]

4651. KLMA_80071_OG_M1_ERNG_FLI_NG_Cwh41p_complex ER Glycan trimming I (KLMA_80071_ERNG_FLI_NG_sec_Cwh41p_complex)
   5 H2O[endoplasmic reticulum] + KLMA_80071_OG_M1_G3M9 [endoplasmic reticulum] => 5 D-glucose[endoplasmic reticulum] + KLMA_80071_OG_M1_G2M9 [endoplasmic reticulum]

4652. KLMA_80071_OG_M1_ERNG_FLII_NG_Rot2p_complex ER Glycan trimming II (KLMA_80071_ERNG_FLII_NG_sec_Rot2p_complex)
   5 H2O[endoplasmic reticulum] + KLMA_80071_OG_M1_G2M9 [endoplasmic reticulum] => 5 D-glucose[endoplasmic reticulum] + KLMA_80071_OG_M1_G1M9 [endoplasmic reticulum]